metaCycRxns (SysBioChalmers/RAVEN): pyrimidine deoxyribonucleotides biosynthesis from CTP
Organism: an organism or community that the file does not name
8 reactions.

1. CTP diphosphohydrolase (RXN-12195), EC 3.6.1.15
   CTP + H2O -> CDP + H+ + Phosphate

2. CDPREDUCT-RXN, EC 1.17.4.1
   CDP + Red-Thioredoxin -> dCDP + Ox-Thioredoxin + H2O

3. dCDP nucleotidohydrolase (RXN-14187), EC 3.6.1.6
   dCDP + H2O -> dCMP + H+ + Phosphate

4. dCMP aminohydrolase (DCMP-DEAMINASE-RXN), EC 3.5.4.12
   dCMP + H+ + H2O -> NH3 + dUMP

5. 5,10-Methylenetetrahydrofolate:dUMP C-methyltransferase (THYMIDYLATESYN-RXN), EC 2.1.1.45
   dUMP + (-)CH2H4folate -> DIHYDROFOLATE-GLU-N + dTMP

6. ATP:dTMP phosphotransferase (DTMPKI-RXN), EC 2.7.4.12, 2.7.4.13, 2.7.4.9
   ATP + dTMP -> ADP + dTDP

7. ATP:nucleoside-diphosphate phosphatransferase (DTDPKIN-RXN), EC 2.7.4.6
   ATP + dTDP -> ADP + TTP

8. ATP:nucleoside-diphosphate phosphatransferase (DCDPKIN-RXN), EC 2.7.4.6
   ATP + dCDP -> ADP + dCTP